One subsystem of Path2Models BMID000000140905, a genome-scale metabolic model of Homo sapiens: 27 reactions and 49 genes.
The model assigns no subsystems; reactions are grouped by the KEGG pathway of their KEGG reaction, so a group may be only a fragment of its pathway. Arrows are two-way because the pipeline did not curate directions.

reaction | equation | compartment | EC | gene rule | PMID
alpha-D-Glucose 1-phosphate 1,6-phosphomutase | alpha-D-glucose 6-phosphate(2-) ⇌ alpha-D-glucose 1-phosphate(2-) | intracellular | 5.4.2.10, 5.4.2.2, 5.4.2.5, 5.4.2.6, 5.4.2.8 | PGM1 or PGM2 or MetaCyc_HS09924_MONOMER or MetaCyc_HS10556_MONOMER or MetaCyc_HS07974_MONOMER or MetaCyc_HS14226_MONOMER or MetaCyc_HS15853_MONOMER or MetaCyc_HS01335_MONOMER | -
UTP:alpha-D-glucose-1-phosphate uridylyltransferase | H(+) + diphosphate(3-) + UDP-D-glucose(2-) ⇌ H(+) + UTP (3-) + alpha-D-glucose 1-phosphate(2-) | intracellular | 2.7.7.9 | UGP2 or MetaCyc_HS10006_MONOMER | -
UDP-glucose:alpha-D-galactose-1-phosphate uridylyltransferase | alpha-D-galactose 1-phosphate(2-) + UDP-D-glucose(2-) ⇌ alpha-D-glucose 1-phosphate(2-) + UDP-alpha-D-galactose | intracellular | 2.7.7.12 | GALT or MetaCyc_HS06274_MONOMER | -
UDP-galactose:D-glucose 4-beta-D-galactosyltransferase | H(+) + UDP + lactose ⇌ D-glucopyranose + UDP-alpha-D-galactose | intracellular | 2.4.1.22 | B4GALT1 or LALBA or B4GALT2 | -
sucrose glucohydrolase | sucrose + H2O ⇌ beta-D-fructofuranose + D-glucopyranose | intracellular | 3.2.1.10, 3.2.1.20, 3.2.1.26, 3.2.1.48 | GAA or GANC or MGAM or SI | -
melibiose galactohydrolase | melibiose + H2O ⇌ D-glucopyranose + D-galactopyranose | intracellular | 3.2.1.20, 3.2.1.22 | GLA | -
R03634 | raffinose + D-galactopyranose ⇌ stachyose + H2O | intracellular | 3.2.1.22 | GLA | -
R05549 | melibiose + D-galactopyranose ⇌ manninotriose + H2O | intracellular | 3.2.1.22 | GLA | -
Raffinose galactohydrolase | H2O + raffinose ⇌ sucrose + D-galactopyranose | intracellular | 3.2.1.22 | GLA | -
galactitol:NAD+ 1-oxidoreductase | H(+) + NADH(2-) + D-galactopyranose ⇌ galactitol + NAD(+) | intracellular | 1.1.1.21 | AKR1B1 or AKR1B10 | -
galactitol:NADP+ 1-oxidoreductase | H(+) + NADPH + D-galactopyranose ⇌ galactitol + NADP(+) | intracellular | 1.1.1.21 | AKR1B1 or AKR1B10 | -
Galactosylglycerol galactohydrolase | H2O + 3-beta-D-galactosyl-sn-glycerol ⇌ alditol + D-galactopyranose | intracellular | 3.2.1.22 | GLA | -
Epimelibiose galactohydrolase | H2O + Epimelibiose ⇌ D-mannopyranose + D-galactopyranose | intracellular | 3.2.1.22 | GLA | -
Melibiitol galactohydrolase | H2O + 1-O-β-D-glucopyranosyl-D-mannitol ⇌ D-glucitol + D-galactopyranose | intracellular | 3.2.1.22 | GLA | -
3-O-alpha-D-Galactosyl-1D-myo-inositol galactohydrolase | H2O + alpha-D-galactosyl-(1->3)-1D-myo-inositol ⇌ myo-inositol + D-galactopyranose | intracellular | 3.2.1.22 | GLA | -
Lactose galactohydrolase | H2O + lactose ⇌ D-galactopyranose + alpha-D-glucose | intracellular | 3.2.1.108, 3.2.1.23 | LCT or GLB1 | -
ATP:alpha-D-glucose 6-phosphotransferase | H(+) + alpha-D-glucose 6-phosphate(2-) + ADP ⇌ ATP + alpha-D-glucose | intracellular | 2.7.1.1, 2.7.1.2 | GCK or HK1 or HK2 or HK3 or HKDC1 or G6PC1 or G6PC2 or ADPGK or MetaCyc_HS15971_MONOMER or MetaCyc_HS08136_MONOMER or MetaCyc_HS08135_MONOMER or MetaCyc_HS08548_MONOMER or MetaCyc_HS08399_MONOMER | -
alpha-D-Glucose 6-phosphate phosphohydrolase | H2O + alpha-D-glucose 6-phosphate(2-) ⇌ phosphate + alpha-D-glucose | intracellular | 3.1.3.9 | G6PC1 or G6PC2 or GCK or HK1 or HK2 or HK3 or HKDC1 or ADPGK | -
ATP:D-galactose 1-phosphotransferase | H(+) + alpha-D-galactose 1-phosphate(2-) + ADP ⇌ ATP + D-galactopyranose | intracellular | 2.7.1.6 | GALK1 or GALK2 | -
UDP-glucose 4-epimerase | UDP-D-glucose(2-) ⇌ UDP-alpha-D-galactose | intracellular | 5.1.3.2 | GALE or MetaCyc_HS04117_MONOMER | -
UTP:alpha-D-galactose-1-phosphate uridylyltransferase | H(+) + diphosphate(3-) + UDP-alpha-D-galactose ⇌ H(+) + UTP (3-) + alpha-D-galactose 1-phosphate(2-) | intracellular | 2.7.7.10 | GALT or MetaCyc_HS06274_MONOMER | -
UTP:D-Tagatose 6-phosphate 1-phosphotransferase | 2 H(+) + D-tagatose 1,6-bisphosphate + UDP ⇌ UTP (3-) + D-tagatofuranose 6-phosphate(2-) | intracellular | 2.7.1.11 | PFKL or PFKM or PFKP | -
ATP:D-tagatose-6-phosphate 1-phosphotransferase | H(+) + D-tagatose 1,6-bisphosphate + ADP ⇌ ATP + D-tagatofuranose 6-phosphate(2-) | intracellular | 2.7.1.11, 2.7.1.144, 2.7.1.145, 2.7.1.56 | PFKL or PFKM or PFKP | -
CTP:D-Tagatose 6-phosphate 1-phosphotransferase | 2 H(+) + D-tagatose 1,6-bisphosphate + CDP ⇌ CTP(3-) + D-tagatofuranose 6-phosphate(2-) | intracellular | 2.7.1.11 | PFKL or PFKM or PFKP | -
ITP:D-Tagatose 6-phosphate 1-phosphotransferase | 2 H(+) + D-tagatose 1,6-bisphosphate + IDP ⇌ ITP(3-) + D-tagatofuranose 6-phosphate(2-) | intracellular | 2.7.1.11 | PFKL or PFKM or PFKP | -
D-Galactonate hydro-lyase | D-galactonate ⇌ 2-dehydro-3-deoxy-D-galactonate + H2O | intracellular | 4.2.1.6 | ACOT2 or ACOT7 or ACOT4 or ACOT1 | -
N-acetyl-D-galactosamine 6-phosphate amidohydrolase | H2O + N-acetyl-D-galactosamine 6-phosphate ⇌ acetate + D-galactosamine 6-phosphate | intracellular | 3.5.1.25 | MetaCyc_HS08639_MONOMER | -

Subsystem: Galactose metabolism